Biosynthesis of 12-, 14- and 16-membered macrolides in Alistipes ihumii (metagenomic species pangenome msp_0287)
Subsystem of Gut microbiome atlas model msp_0287, a genome-scale metabolic model of Alistipes ihumii (metagenomic species pangenome msp_0287). It holds 4 reactions.
The model file names no subsystems; reactions are grouped by the subsystem or pathway that their identifiers have in BiGG, VMH, KEGG or MetaCyc, so a group may be only a fragment of its pathway.

- S-Adenosyl-L-methionine + Avermectin B2a aglycone ⇌ S-Adenosyl-homocysteine + H+ + Avermectin A2a aglycone in the cytosol. rxn04337 (EC 2.1.1.-), no gene assigned.
- S-Adenosyl-L-methionine + Avermectin B1a aglycone ⇌ S-Adenosyl-homocysteine + H+ + Avermectin A1a aglycone in the cytosol. rxn04338 (EC 2.1.1.-), no gene assigned.
- S-Adenosyl-L-methionine + Avermectin B2b aglycone ⇌ S-Adenosyl-homocysteine + H+ + Avermectin A2b aglycone in the cytosol. rxn04339 (EC 2.1.1.-), no gene assigned.
- S-Adenosyl-L-methionine + Avermectin B1b aglycone ⇌ S-Adenosyl-homocysteine + H+ + Avermectin A1b aglycone in the cytosol. rxn04340 (EC 2.1.1.-), no gene assigned.